Carotenoid biosynthesis in Bacillus pumilus (strain SAFR-032)
Subsystem of Path2Models BMID000000140645, a genome-scale metabolic model of Bacillus pumilus (strain SAFR-032). It holds 7 reactions and 3 genes.
The model assigns no subsystems; reactions are grouped by the KEGG pathway of their KEGG reaction, so a group may be only a fragment of its pathway. Arrows are two-way because the pipeline did not curate directions.

reaction | equation | compartment | EC | gene rule | PMID
Geranylgeranyl-diphosphate:geranylgeranyl-diphosphate geranylgeranyltransferase | 2 Geranylgeranyl diphosphate <-> diphosphate(3-) + (1R,2R,3R)-prephytoene diphosphate | intracellular | 2.5.1.32, 2.5.1.99 | BPUM_RS05215 [BPUM_1012] or MetaCyc_GH6N_1066_MONOMER | -
prephytoene diphosphate:geranylgeranyl-diphosphate geranylgeranyltransferase | diphosphate(3-) + 15-cis-phytoene <-> (1R,2R,3R)-prephytoene diphosphate | intracellular | 2.5.1.32 | BPUM_RS05215 [BPUM_1012] or MetaCyc_GH6N_1066_MONOMER | -
prephytoene diphosphate:geranylgeranyl-diphosphate geranylgeranyltransferase | diphosphate(3-) + all-trans-phytoene <-> (1R,2R,3R)-prephytoene diphosphate | intracellular | 2.5.1.32, 2.5.1.99 | BPUM_RS05215 [BPUM_1012] | -
15-cis-phytoene:acceptor oxidoreductase | 15-cis-phytoene + an oxidized electron acceptor <-> all-trans-phytofluene + AH2 | intracellular | 1.3.99.-, 1.3.99.28, 1.3.99.29, 1.3.99.30, 1.3.99.31 | BPUM_RS05205 [BPUM_1011] | -
15-cis-phytoene:acceptor oxidoreductase | all-trans-zeta-carotene + AH2 <-> all-trans-phytofluene + an oxidized electron acceptor | intracellular | 1.3.5.5, 1.3.99.-, 1.3.99.28, 1.3.99.29, 1.3.99.30, 1.3.99.31 | BPUM_RS05205 [BPUM_1011] | -
Neurosporene, hydrogen-donor:oxygen oxidoreductase | 2 H2O + lycopene + an oxidized electron acceptor <-> AH2 + dioxygen + neurosporene | intracellular | 1.3.5.6, 1.3.99.26, 1.3.99.30, 1.3.99.31 | BPUM_RS05205 [BPUM_1011] | -
zeta-Carotene, hydrogen-donor:oxygen oxidoreductase | 2 H2O + an oxidized electron acceptor + neurosporene <-> all-trans-zeta-carotene + AH2 + dioxygen | intracellular | 1.3.5.6, 1.3.99.26, 1.3.99.28, 1.3.99.30, 1.3.99.31 | BPUM_RS05205 [BPUM_1011] | -

Genes: BPUM_RS05215, MetaCyc_GH6N_1066_MONOMER, BPUM_RS05205